Pathway: Metabolic pathways - Staphylococcus aureus RF122 (part 1 of 6)
KEGG pathway sab01100
Organism: Staphylococcus aureus RF122 (Prokaryotes > Bacteria > Bacilli > Staphylococcus)
Projected from a reference pathway through KEGG orthologs, so not all of it need apply to this organism.
Class: Pathway map

## Fatty acid biosynthesis, elongation (module M00083, complete in this genome)
1) Acetyl-[acyl-carrier protein] + Malonyl-[acyl-carrier protein] <=> Acetoacetyl-[acp]. Acetyl-[acyl-carrier protein] + Malonyl-[acyl-carrier protein] <=> Acetoacetyl-[acp] + CO2 + Acyl-carrier protein (R04355, EC 2.3.1.179). Catalysed by 3-oxoacyl-[acyl-carrier-protein] synthase II: fabF (SAB0849).
2) Acetoacetyl-[acp] <=> (3R)-3-Hydroxybutanoyl-[acyl-carrier protein]. (3R)-3-Hydroxybutanoyl-[acyl-carrier protein] + NADP+ <=> Acetoacetyl-[acp] + NADPH + H+ (R04533, EC 1.1.1.100). Catalysed by 3-oxoacyl-[acyl-carrier protein] reductase: fabG (SAB1095).
3) (3R)-3-Hydroxybutanoyl-[acyl-carrier protein] <=> But-2-enoyl-[acyl-carrier protein]. (3R)-3-Hydroxybutanoyl-[acyl-carrier protein] <=> But-2-enoyl-[acyl-carrier protein] + H2O (R04428, EC 4.2.1.59). Catalysed by 3-hydroxyacyl-[acyl-carrier-protein] dehydratase: fabZ (SAB1983c).
4) But-2-enoyl-[acyl-carrier protein] <=> Butyryl-[acp]. Butyryl-[acp] + NAD+ <=> But-2-enoyl-[acyl-carrier protein] + NADH + H+ (R04429, EC 1.3.1.9). Catalysed by enoyl-[acyl-carrier protein] reductase I: fabI (SAB0877). Alternatively: Butyryl-[acp] + NADP+ <=> But-2-enoyl-[acyl-carrier protein] + NADPH + H+ (R04430, EC 1.3.1.10). Catalysed by enoyl-[acyl-carrier protein] reductase I: fabI.
5) Butyryl-[acp] + Malonyl-[acyl-carrier protein] <=> 3-Oxohexanoyl-[acp]. Butyryl-[acp] + Malonyl-[acyl-carrier protein] <=> 3-Oxohexanoyl-[acp] + CO2 + Acyl-carrier protein (R04952, EC 2.3.1.179). Catalysed by 3-oxoacyl-[acyl-carrier-protein] synthase II: fabF.
6) 3-Oxohexanoyl-[acp] <=> (3R)-3-Hydroxyhexanoyl-[acyl-carrier protein]. (3R)-3-Hydroxyhexanoyl-[acyl-carrier protein] + NADP+ <=> 3-Oxohexanoyl-[acp] + NADPH + H+ (R04953, EC 1.1.1.100). Catalysed by 3-oxoacyl-[acyl-carrier protein] reductase: fabG.
7) (3R)-3-Hydroxyhexanoyl-[acyl-carrier protein] <=> trans-Hex-2-enoyl-[acp]. (3R)-3-Hydroxyhexanoyl-[acyl-carrier protein] <=> trans-Hex-2-enoyl-[acp] + H2O (R04954, EC 4.2.1.59). Catalysed by 3-hydroxyacyl-[acyl-carrier-protein] dehydratase: fabZ.
8) trans-Hex-2-enoyl-[acp] <=> Hexanoyl-[acp]. Hexanoyl-[acp] + NAD+ <=> trans-Hex-2-enoyl-[acp] + NADH + H+ (R04955, EC 1.3.1.9). Catalysed by enoyl-[acyl-carrier protein] reductase I: fabI. Alternatively: Hexanoyl-[acp] + NADP+ <=> trans-Hex-2-enoyl-[acp] + NADPH + H+ (R04956, EC 1.3.1.10). Catalysed by enoyl-[acyl-carrier protein] reductase I: fabI.
9) Hexanoyl-[acp] + Malonyl-[acyl-carrier protein] <=> 3-Oxooctanoyl-[acp]. Hexanoyl-[acp] + Malonyl-[acyl-carrier protein] <=> 3-Oxooctanoyl-[acp] + CO2 + Acyl-carrier protein (R04957, EC 2.3.1.179). Catalysed by 3-oxoacyl-[acyl-carrier-protein] synthase II: fabF.
10) 3-Oxooctanoyl-[acp] <=> (3R)-3-Hydroxyoctanoyl-[acyl-carrier protein]. (3R)-3-Hydroxyoctanoyl-[acyl-carrier protein] + NADP+ <=> 3-Oxooctanoyl-[acp] + NADPH + H+ (R04536, EC 1.1.1.100). Catalysed by 3-oxoacyl-[acyl-carrier protein] reductase: fabG.
11) (3R)-3-Hydroxyoctanoyl-[acyl-carrier protein] <=> trans-Oct-2-enoyl-[acp]. (3R)-3-Hydroxyoctanoyl-[acyl-carrier protein] <=> trans-Oct-2-enoyl-[acp] + H2O (R04537, EC 4.2.1.59). Catalysed by 3-hydroxyacyl-[acyl-carrier-protein] dehydratase: fabZ.
12) trans-Oct-2-enoyl-[acp] <=> Octanoyl-[acp]. Octanoyl-[acp] + NAD+ <=> trans-Oct-2-enoyl-[acp] + NADH + H+ (R04958, EC 1.3.1.9). Catalysed by enoyl-[acyl-carrier protein] reductase I: fabI. Alternatively: Octanoyl-[acp] + NADP+ <=> trans-Oct-2-enoyl-[acp] + NADPH + H+ (R04959, EC 1.3.1.10). Catalysed by enoyl-[acyl-carrier protein] reductase I: fabI.
13) Octanoyl-[acp] + Malonyl-[acyl-carrier protein] <=> 3-Oxodecanoyl-[acp]. Octanoyl-[acp] + Malonyl-[acyl-carrier protein] <=> 3-Oxodecanoyl-[acp] + CO2 + Acyl-carrier protein (R04960, EC 2.3.1.179). Catalysed by 3-oxoacyl-[acyl-carrier-protein] synthase II: fabF.
14) 3-Oxodecanoyl-[acp] <=> (3R)-3-Hydroxydecanoyl-[acyl-carrier protein]. (3R)-3-Hydroxydecanoyl-[acyl-carrier protein] + NADP+ <=> 3-Oxodecanoyl-[acp] + NADPH (R04534, EC 1.1.1.100). Catalysed by 3-oxoacyl-[acyl-carrier protein] reductase: fabG.
15) (3R)-3-Hydroxydecanoyl-[acyl-carrier protein] <=> trans-Dec-2-enoyl-[acp]. (3R)-3-Hydroxydecanoyl-[acyl-carrier protein] <=> trans-Dec-2-enoyl-[acp] + H2O (R04535, EC 4.2.1.59). Catalysed by 3-hydroxyacyl-[acyl-carrier-protein] dehydratase: fabZ.
16) trans-Dec-2-enoyl-[acp] <=> Decanoyl-[acp]. Decanoyl-[acp] + NAD+ <=> trans-Dec-2-enoyl-[acp] + NADH + H+ (R04961, EC 1.3.1.9). Catalysed by enoyl-[acyl-carrier protein] reductase I: fabI. Alternatively: Decanoyl-[acp] + NADP+ <=> trans-Dec-2-enoyl-[acp] + NADPH + H+ (R04962, EC 1.3.1.10). Catalysed by enoyl-[acyl-carrier protein] reductase I: fabI.
17) Decanoyl-[acp] + Malonyl-[acyl-carrier protein] <=> 3-Oxododecanoyl-[acp]. Decanoyl-[acp] + Malonyl-[acyl-carrier protein] <=> 3-Oxododecanoyl-[acp] + CO2 + Acyl-carrier protein (R04963, EC 2.3.1.179). Catalysed by 3-oxoacyl-[acyl-carrier-protein] synthase II: fabF.
18) 3-Oxododecanoyl-[acp] <=> (3R)-3-Hydroxydodecanoyl-[acyl-carrier protein]. (3R)-3-Hydroxydodecanoyl-[acyl-carrier protein] + NADP+ <=> 3-Oxododecanoyl-[acp] + NADPH + H+ (R04964, EC 1.1.1.100). Catalysed by 3-oxoacyl-[acyl-carrier protein] reductase: fabG.
19) (3R)-3-Hydroxydodecanoyl-[acyl-carrier protein] <=> trans-Dodec-2-enoyl-[acp]. (3R)-3-Hydroxydodecanoyl-[acyl-carrier protein] <=> trans-Dodec-2-enoyl-[acp] + H2O (R04965, EC 4.2.1.59). Catalysed by 3-hydroxyacyl-[acyl-carrier-protein] dehydratase: fabZ.
20) trans-Dodec-2-enoyl-[acp] <=> Dodecanoyl-[acyl-carrier protein]. Dodecanoyl-[acyl-carrier protein] + NAD+ <=> trans-Dodec-2-enoyl-[acp] + NADH + H+ (R04724, EC 1.3.1.9). Catalysed by enoyl-[acyl-carrier protein] reductase I: fabI. Alternatively: Dodecanoyl-[acyl-carrier protein] + NADP+ <=> trans-Dodec-2-enoyl-[acp] + NADPH + H+ (R04725, EC 1.3.1.10). Catalysed by enoyl-[acyl-carrier protein] reductase I: fabI.
21) Dodecanoyl-[acyl-carrier protein] + Malonyl-[acyl-carrier protein] <=> 3-Oxotetradecanoyl-[acp]. Dodecanoyl-[acyl-carrier protein] + Malonyl-[acyl-carrier protein] <=> 3-Oxotetradecanoyl-[acp] + CO2 + Acyl-carrier protein (R04726, EC 2.3.1.179). Catalysed by 3-oxoacyl-[acyl-carrier-protein] synthase II: fabF.
22) 3-Oxotetradecanoyl-[acp] <=> (3R)-3-Hydroxytetradecanoyl-[acyl-carrier protein]. (3R)-3-Hydroxytetradecanoyl-[acyl-carrier protein] + NADP+ <=> 3-Oxotetradecanoyl-[acp] + NADPH + H+ (R04566, EC 1.1.1.100). Catalysed by 3-oxoacyl-[acyl-carrier protein] reductase: fabG.
23) (3R)-3-Hydroxytetradecanoyl-[acyl-carrier protein] <=> trans-Tetradec-2-enoyl-[acp]. (3R)-3-Hydroxytetradecanoyl-[acyl-carrier protein] <=> trans-Tetradec-2-enoyl-[acp] + H2O (R04568, EC 4.2.1.59). Catalysed by 3-hydroxyacyl-[acyl-carrier-protein] dehydratase: fabZ.
24) trans-Tetradec-2-enoyl-[acp] <=> Tetradecanoyl-[acp]. Tetradecanoyl-[acp] + NAD+ <=> trans-Tetradec-2-enoyl-[acp] + NADH + H+ (R04966, EC 1.3.1.9). Catalysed by enoyl-[acyl-carrier protein] reductase I: fabI. Alternatively: Tetradecanoyl-[acp] + NADP+ <=> trans-Tetradec-2-enoyl-[acp] + NADPH + H+ (R04967, EC 1.3.1.10). Catalysed by enoyl-[acyl-carrier protein] reductase I: fabI.
25) Tetradecanoyl-[acp] + Malonyl-[acyl-carrier protein] <=> 3-Oxohexadecanoyl-[acp]. Tetradecanoyl-[acp] + Malonyl-[acyl-carrier protein] <=> 3-Oxohexadecanoyl-[acp] + CO2 + Acyl-carrier protein (R04968, EC 2.3.1.179). Catalysed by 3-oxoacyl-[acyl-carrier-protein] synthase II: fabF.
26) 3-Oxohexadecanoyl-[acp] <=> (3R)-3-Hydroxypalmitoyl-[acyl-carrier protein]. (3R)-3-Hydroxypalmitoyl-[acyl-carrier protein] + NADP+ <=> 3-Oxohexadecanoyl-[acp] + NADPH + H+ (R04543, EC 1.1.1.100). Catalysed by 3-oxoacyl-[acyl-carrier protein] reductase: fabG.
27) (3R)-3-Hydroxypalmitoyl-[acyl-carrier protein] <=> trans-Hexadec-2-enoyl-[acp]. (3R)-3-Hydroxypalmitoyl-[acyl-carrier protein] <=> trans-Hexadec-2-enoyl-[acp] + H2O (R04544, EC 4.2.1.59). Catalysed by 3-hydroxyacyl-[acyl-carrier-protein] dehydratase: fabZ.
28) trans-Hexadec-2-enoyl-[acp] <=> Hexadecanoyl-[acp]. Hexadecanoyl-[acp] + NAD+ <=> trans-Hexadec-2-enoyl-[acp] + NADH + H+ (R04969, EC 1.3.1.9). Catalysed by enoyl-[acyl-carrier protein] reductase I: fabI. Alternatively: Hexadecanoyl-[acp] + NADP+ <=> trans-Hexadec-2-enoyl-[acp] + NADPH + H+ (R04970, EC 1.3.1.10). Catalysed by enoyl-[acyl-carrier protein] reductase I: fabI.

## Citrate cycle (TCA cycle, Krebs cycle) (module M00009, complete in this genome)
1) Acetyl-CoA + Oxaloacetate <=> Citrate. Citrate + CoA <=> Acetyl-CoA + H2O + Oxaloacetate (R00351, EC 2.3.3.1, 2.3.3.5). Catalysed by citrate synthase: citZ (SAB1554c).
2) Citrate <=> Isocitrate. Citrate <=> cis-Aconitate + H2O (R01325, EC 4.2.1.3). Catalysed by aconitate hydratase: citB (SAB1207). Then: Isocitrate <=> cis-Aconitate + H2O (R01900, EC 4.2.1.3). Catalysed by aconitate hydratase: citB. Alternatively: Citrate <=> Isocitrate (R01324, EC 4.2.1.3). Catalysed by aconitate hydratase: citB.
3) Isocitrate <=> 2-Oxoglutarate. Isocitrate + NADP+ <=> Oxalosuccinate + NADPH + H+ (R01899, EC 1.1.1.42). Catalysed by isocitrate dehydrogenase: citC (SAB1553c). Then: Oxalosuccinate <=> 2-Oxoglutarate + CO2 (R00268, EC 1.1.1.42). Catalysed by isocitrate dehydrogenase: citC. Alternatively: Isocitrate + NADP+ <=> 2-Oxoglutarate + CO2 + NADPH + H+ (R00267, EC 1.1.1.42). Catalysed by isocitrate dehydrogenase: citC.
4) 2-Oxoglutarate + Enzyme N6-(lipoyl)lysine => [Dihydrolipoyllysine-residue succinyltransferase] S-succinyldihydrolipoyllysine. 2-Oxoglutarate + Thiamin diphosphate <=> 3-Carboxy-1-hydroxypropyl-ThPP + CO2 (R00621, EC 1.2.4.2). Catalysed by 2-oxoglutarate dehydrogenase E1 component: odhA (SAB1269c). Then: 3-Carboxy-1-hydroxypropyl-ThPP + Enzyme N6-(lipoyl)lysine <=> [Dihydrolipoyllysine-residue succinyltransferase] S-succinyldihydrolipoyllysine + Thiamin diphosphate (R03316, EC 1.2.4.2). Catalysed by 2-oxoglutarate dehydrogenase E1 component: odhA. Alternatively: 2-Oxoglutarate + Enzyme N6-(lipoyl)lysine <=> [Dihydrolipoyllysine-residue succinyltransferase] S-succinyldihydrolipoyllysine + CO2 (R01700, EC 1.2.4.2). Catalysed by 2-oxoglutarate dehydrogenase E1 component: odhA.
5) [Dihydrolipoyllysine-residue succinyltransferase] S-succinyldihydrolipoyllysine => Succinyl-CoA + Enzyme N6-(dihydrolipoyl)lysine. Succinyl-CoA + Enzyme N6-(dihydrolipoyl)lysine <=> CoA + [Dihydrolipoyllysine-residue succinyltransferase] S-succinyldihydrolipoyllysine (R02570, EC 2.3.1.61). Catalysed by 2-oxoglutarate dehydrogenase E2 component (dihydrolipoamide succinyltransferase): odhB (SAB1268c).
6) Enzyme N6-(dihydrolipoyl)lysine <=> Enzyme N6-(lipoyl)lysine. Enzyme N6-(dihydrolipoyl)lysine + NAD+ <=> Enzyme N6-(lipoyl)lysine + NADH + H+ (R07618, EC 1.8.1.4). Catalysed by dihydrolipoyl dehydrogenase: pdhD (SAB0962), SAB1391c.
Alternative to steps 4-5: 2-Oxoglutarate <=> Succinyl-CoA. 2 Reduced ferredoxin + Succinyl-CoA + CO2 + 2 H+ <=> 2 Oxidized ferredoxin + 2-Oxoglutarate + CoA (R01197, EC 1.2.7.11, 1.2.7.3). Catalysed by 2-oxoglutarate/2-oxoacid ferredoxin oxidoreductase subunit alpha: SAB1151; 2-oxoglutarate/2-oxoacid ferredoxin oxidoreductase subunit beta: SAB1152.
7) Succinyl-CoA <=> Succinate. ATP + Succinate + CoA <=> ADP + Orthophosphate + Succinyl-CoA (R00405, EC 6.2.1.5). Catalysed by succinyl-CoA synthetase alpha subunit: SAB1110; succinyl-CoA synthetase beta subunit: SAB1109.
8) Succinate <=> Fumarate. Quinone + Succinate <=> Hydroquinone + Fumarate (R02164, EC 1.3.5.1). Catalysed by succinate dehydrogenase flavoprotein subunit: sdhA (SAB1012); succinate dehydrogenase iron-sulfur subunit: sdhB (SAB1013); succinate dehydrogenase cytochrome b subunit: sdhC (SAB1011).
9) Fumarate <=> (S)-Malate. (S)-Malate <=> Fumarate + H2O (R01082, EC 4.2.1.2). Catalysed by fumarate hydratase, class II: citG (SAB1784c).
10) (S)-Malate <=> Oxaloacetate. (S)-Malate + Quinone <=> Oxaloacetate + Hydroquinone (R00361, EC 1.1.5.4). Catalysed by malate dehydrogenase (quinone): mqo (SAB2244c), mqo (SAB2480c).

## Tetrahydrofolate biosynthesis, GTP => THF (module M00126, complete in this genome)
1) GTP <=> Formamidopyrimidine nucleoside triphosphate. GTP + H2O <=> Formamidopyrimidine nucleoside triphosphate (R00428, EC 3.5.4.16). Catalysed by GTP cyclohydrolase IB: SAB0516c.
2) Formamidopyrimidine nucleoside triphosphate <=> 2,5-Diaminopyrimidine nucleoside triphosphate. Formamidopyrimidine nucleoside triphosphate + H2O <=> 2,5-Diaminopyrimidine nucleoside triphosphate + Formate (R05046, EC 3.5.4.16). Catalysed by GTP cyclohydrolase IB: SAB0516c.
3) 2,5-Diaminopyrimidine nucleoside triphosphate <=> 2,5-Diamino-6-(5'-triphosphoryl-3',4'-trihydroxy-2'-oxopentyl)-amino-4-oxopyrimidine (R05048, EC 3.5.4.16). Catalysed by GTP cyclohydrolase IB: SAB0516c.
4) 2,5-Diamino-6-(5'-triphosphoryl-3',4'-trihydroxy-2'-oxopentyl)-amino-4-oxopyrimidine <=> 7,8-Dihydroneopterin 3'-triphosphate. 7,8-Dihydroneopterin 3'-triphosphate + H2O <=> 2,5-Diamino-6-(5'-triphosphoryl-3',4'-trihydroxy-2'-oxopentyl)-amino-4-oxopyrimidine (R04639, EC 3.5.4.16). Catalysed by GTP cyclohydrolase IB: SAB0516c.
5) 7,8-Dihydroneopterin 3'-triphosphate <=> Dihydroneopterin phosphate. Reaction R04638. No gene is listed for this step.
6) Dihydroneopterin phosphate <=> 7,8-Dihydroneopterin. Reaction R04621. No gene is listed for this step.
Alternative to steps 5-6: 7,8-Dihydroneopterin 3'-triphosphate <=> 7,8-Dihydroneopterin. 7,8-Dihydroneopterin 3'-triphosphate + 3 H2O <=> 7,8-Dihydroneopterin + 3 Orthophosphate (R04620, EC 3.1.3.1). Catalysed by alkaline phosphatase: phoB (SAB2502).
7) 7,8-Dihydroneopterin <=> 6-(Hydroxymethyl)-7,8-dihydropterin. 7,8-Dihydroneopterin <=> Glycolaldehyde + 6-(Hydroxymethyl)-7,8-dihydropterin (R03504, EC 4.1.2.25). Catalysed by 7,8-dihydroneopterin aldolase/epimerase/oxygenase: folB (SAB0464).
8) 6-(Hydroxymethyl)-7,8-dihydropterin <=> 6-Hydroxymethyl-7,8-dihydropterin diphosphate. ATP + 6-(Hydroxymethyl)-7,8-dihydropterin <=> AMP + 6-Hydroxymethyl-7,8-dihydropterin diphosphate (R03503, EC 2.7.6.3). Catalysed by 2-amino-4-hydroxy-6-hydroxymethyldihydropteridine diphosphokinase: folK (SAB0465).
9) From the product of step 7: 6-(Hydroxymethyl)-7,8-dihydropterin <=> Dihydropteroate. 6-(Hydroxymethyl)-7,8-dihydropterin + 4-Aminobenzoate <=> Dihydropteroate + H2O (R03066, EC 2.5.1.15). Catalysed by dihydropteroate synthase: folP (SAB0463).
10) From the product of step 8: 6-Hydroxymethyl-7,8-dihydropterin diphosphate <=> Dihydropteroate. 6-Hydroxymethyl-7,8-dihydropterin diphosphate + 4-Aminobenzoate <=> Diphosphate + Dihydropteroate (R03067, EC 2.5.1.15). Catalysed by dihydropteroate synthase: folP.
11) Dihydropteroate <=> Dihydrofolate. ATP + Dihydropteroate + L-Glutamate <=> ADP + Orthophosphate + Dihydrofolate (R02237, EC 6.3.2.12, 6.3.2.17). Catalysed by dihydrofolate synthase / folylpolyglutamate synthase: folC (SAB1523c).
12) Dihydrofolate <=> Tetrahydrofolate. Tetrahydrofolate + NAD+ <=> Dihydrofolate + NADH + H+ (R00936, EC 1.5.1.3). Catalysed by dihydrofolate reductase: dfrB (SAB1281c). Alternatively: Tetrahydrofolate + NADP+ <=> Dihydrofolate + NADPH + H+ (R00939, EC 1.5.1.3). Catalysed by dihydrofolate reductase: dfrB.

## Pentose phosphate pathway (Pentose phosphate cycle) (module M00004, complete in this genome)
1) beta-D-Glucose 6-phosphate <=> D-Glucono-1,5-lactone 6-phosphate. beta-D-Glucose 6-phosphate + NADP+ <=> D-Glucono-1,5-lactone 6-phosphate + NADPH + H+ (R02736, EC 1.1.1.363, 1.1.1.49). Catalysed by glucose-6-phosphate 1-dehydrogenase: SAB1366. Alternatively: beta-D-Glucose 6-phosphate + NAD+ <=> D-Glucono-1,5-lactone 6-phosphate + NADH + H+ (R10907, EC 1.1.1.363). Catalysed by glucose-6-phosphate 1-dehydrogenase: SAB1366.
2) D-Glucono-1,5-lactone 6-phosphate <=> 6-Phospho-D-gluconate. D-Glucono-1,5-lactone 6-phosphate + H2O <=> 6-Phospho-D-gluconate (R02035, EC 3.1.1.31). Catalysed by 6-phosphogluconolactonase: SAB1858c.
3) 6-Phospho-D-gluconate <=> D-Ribulose 5-phosphate. 6-Phospho-D-gluconate + NADP+ <=> D-Ribulose 5-phosphate + CO2 + NADPH + H+ (R01528, EC 1.1.1.44). Catalysed by 6-phosphogluconate dehydrogenase: gnd (SAB1384c). Alternatively: 6-Phospho-D-gluconate + NAD+ <=> D-Ribulose 5-phosphate + CO2 + NADH + H+ (R10221, EC 1.1.1.343). Catalysed by 6-phosphogluconate dehydrogenase: gnd.
4) D-Ribulose 5-phosphate <=> D-Xylulose 5-phosphate (R01529, EC 5.1.3.1). Catalysed by ribulose-phosphate 3-epimerase: SAB1086.
5) From the product of step 3: D-Ribulose 5-phosphate <=> D-Ribose 5-phosphate. D-Ribose 5-phosphate <=> D-Ribulose 5-phosphate (R01056, EC 5.3.1.6). Catalysed by ribose 5-phosphate isomerase A: SAB2213c.
6) D-Ribose 5-phosphate + D-Xylulose 5-phosphate <=> Sedoheptulose 7-phosphate + D-Glyceraldehyde 3-phosphate. Sedoheptulose 7-phosphate + D-Glyceraldehyde 3-phosphate <=> D-Ribose 5-phosphate + D-Xylulose 5-phosphate (R01641, EC 2.2.1.1). Catalysed by transketolase: SAB1200.
7) Sedoheptulose 7-phosphate + D-Glyceraldehyde 3-phosphate <=> D-Erythrose 4-phosphate + D-Fructose 6-phosphate (R08575, EC 2.2.1.2). Catalysed by transaldolase: SAB1639c.
8) D-Erythrose 4-phosphate + D-Xylulose 5-phosphate <=> D-Fructose 6-phosphate + D-Glyceraldehyde 3-phosphate. D-Fructose 6-phosphate + D-Glyceraldehyde 3-phosphate <=> D-Erythrose 4-phosphate + D-Xylulose 5-phosphate (R01067, EC 2.2.1.1). Catalysed by transketolase: SAB1200.
9) D-Fructose 6-phosphate <=> alpha-D-Glucose 6-phosphate. alpha-D-Glucose 6-phosphate <=> D-Fructose 6-phosphate (R13199, EC 5.3.1.9). Catalysed by glucose-6-phosphate isomerase: SAB0830.
10) alpha-D-Glucose 6-phosphate <=> beta-D-Glucose 6-phosphate (R02739, EC 5.3.1.9). Catalysed by glucose-6-phosphate isomerase: SAB0830.

## Valine/isoleucine biosynthesis, pyruvate => valine / 2-oxobutanoate => isoleucine (module M00019, complete in this genome)
1) Pyruvate <=> (S)-2-Acetolactate. (S)-2-Acetolactate + CO2 <=> 2 Pyruvate (R00226, EC 2.2.1.6). Catalysed by acetolactate synthase I/II/III large subunit: ilvB (SAB1939), SAB2087c; acetolactate synthase I/III small subunit: ilvH (SAB1940).
2) (S)-2-Acetolactate <=> 3-Hydroxy-3-methyl-2-oxobutanoic acid (R05071, EC 1.1.1.86). Catalysed by ketol-acid reductoisomerase: ilvC (SAB1941).
3) 3-Hydroxy-3-methyl-2-oxobutanoic acid => (R)-2,3-Dihydroxy-3-methylbutanoate. (R)-2,3-Dihydroxy-3-methylbutanoate + NADP+ <=> 3-Hydroxy-3-methyl-2-oxobutanoic acid + NADPH + H+ (R04440, EC 1.1.1.86). Catalysed by ketol-acid reductoisomerase: ilvC.
Alternative to steps 2-3: (S)-2-Acetolactate => (R)-2,3-Dihydroxy-3-methylbutanoate. (R)-2,3-Dihydroxy-3-methylbutanoate + NADP+ <=> (S)-2-Acetolactate + NADPH + H+ (R04439, EC 1.1.1.86). Catalysed by ketol-acid reductoisomerase: ilvC.
4) (R)-2,3-Dihydroxy-3-methylbutanoate <=> 3-Methyl-2-oxobutanoic acid. (R)-2,3-Dihydroxy-3-methylbutanoate <=> 3-Methyl-2-oxobutanoic acid + H2O (R04441, EC 4.2.1.9). Catalysed by dihydroxy-acid dehydratase: SAB1938.
5) 3-Methyl-2-oxobutanoic acid <=> L-Valine. L-Valine + 2-Oxoglutarate <=> 3-Methyl-2-oxobutanoic acid + L-Glutamate (R01214, EC 2.6.1.42). Catalysed by branched-chain amino acid aminotransferase: SAB0505.
6) New starting compound: 2-Oxobutanoate <=> (S)-2-Aceto-2-hydroxybutanoate. Pyruvate + 2-Oxobutanoate <=> (S)-2-Aceto-2-hydroxybutanoate + CO2 (R08648, EC 2.2.1.6). Catalysed by acetolactate synthase I/II/III large subunit: ilvB, SAB2087c; acetolactate synthase I/III small subunit: ilvH.
7) (S)-2-Aceto-2-hydroxybutanoate <=> (R)-3-Hydroxy-3-methyl-2-oxopentanoate (R05069, EC 1.1.1.86). Catalysed by ketol-acid reductoisomerase: ilvC.
8) (R)-3-Hydroxy-3-methyl-2-oxopentanoate => (R)-2,3-Dihydroxy-3-methylpentanoate. (R)-2,3-Dihydroxy-3-methylpentanoate + NADP+ <=> (R)-3-Hydroxy-3-methyl-2-oxopentanoate + NADPH + H+ (R05068, EC 1.1.1.86). Catalysed by ketol-acid reductoisomerase: ilvC.
9) (R)-2,3-Dihydroxy-3-methylpentanoate <=> (S)-3-Methyl-2-oxopentanoic acid. (R)-2,3-Dihydroxy-3-methylpentanoate <=> (S)-3-Methyl-2-oxopentanoic acid + H2O (R05070, EC 4.2.1.9). Catalysed by dihydroxy-acid dehydratase: SAB1938.
10) (S)-3-Methyl-2-oxopentanoic acid <=> L-Isoleucine. L-Isoleucine + 2-Oxoglutarate <=> (S)-3-Methyl-2-oxopentanoic acid + L-Glutamate (R02199, EC 2.6.1.42). Catalysed by branched-chain amino acid aminotransferase: SAB0505.

## De novo purine biosynthesis, PRPP + glutamine => IMP (module M00048, complete in this genome)
1) 5-Phospho-alpha-D-ribose 1-diphosphate + L-Glutamine <=> 5-Phosphoribosylamine. 5-Phosphoribosylamine + Diphosphate + L-Glutamate <=> L-Glutamine + 5-Phospho-alpha-D-ribose 1-diphosphate + H2O (R01072, EC 2.4.2.14). Catalysed by amidophosphoribosyltransferase: purF (SAB0937).
2) 5-Phosphoribosylamine <=> 5'-Phosphoribosylglycinamide. ATP + 5-Phosphoribosylamine + Glycine <=> ADP + Orthophosphate + 5'-Phosphoribosylglycinamide (R04144, EC 6.3.4.13). Catalysed by phosphoribosylamine---glycine ligase: purD (SAB0941).
3) 5'-Phosphoribosylglycinamide <=> 5'-Phosphoribosyl-N-formylglycinamide. 10-Formyltetrahydrofolate + 5'-Phosphoribosylglycinamide <=> Tetrahydrofolate + 5'-Phosphoribosyl-N-formylglycinamide (R04325, EC 2.1.2.2). Catalysed by phosphoribosylglycinamide formyltransferase 1: purN (SAB0939).
4) 5'-Phosphoribosyl-N-formylglycinamide <=> 2-(Formamido)-N1-(5'-phosphoribosyl)acetamidine. ATP + 5'-Phosphoribosyl-N-formylglycinamide + L-Glutamine + H2O <=> ADP + Orthophosphate + 2-(Formamido)-N1-(5'-phosphoribosyl)acetamidine + L-Glutamate (R04463, EC 6.3.5.3). Catalysed by phosphoribosylformylglycinamidine synthase subunit PurS: SAB0934; phosphoribosylformylglycinamidine synthase subunit PurQ / glutaminase: purQ (SAB0935); phosphoribosylformylglycinamidine synthase subunit PurL: purL (SAB0936).
5) 2-(Formamido)-N1-(5'-phosphoribosyl)acetamidine <=> Aminoimidazole ribotide. ATP + 2-(Formamido)-N1-(5'-phosphoribosyl)acetamidine <=> ADP + Orthophosphate + Aminoimidazole ribotide (R04208, EC 6.3.3.1). Catalysed by phosphoribosylformylglycinamidine cyclo-ligase: purM (SAB0938).
6) Aminoimidazole ribotide <=> 5-Carboxyamino-1-(5-phospho-D-ribosyl)imidazole. ATP + Aminoimidazole ribotide + HCO3- <=> ADP + Orthophosphate + 5-Carboxyamino-1-(5-phospho-D-ribosyl)imidazole (R07404, EC 6.3.4.18). Catalysed by 5-(carboxyamino)imidazole ribonucleotide synthase: purK (SAB0932).
7) 5-Carboxyamino-1-(5-phospho-D-ribosyl)imidazole <=> 1-(5-Phospho-D-ribosyl)-5-amino-4-imidazolecarboxylate (R07405, EC 5.4.99.18). Catalysed by 5-(carboxyamino)imidazole ribonucleotide mutase: purE (SAB0931).
8) 1-(5-Phospho-D-ribosyl)-5-amino-4-imidazolecarboxylate <=> 1-(5'-Phosphoribosyl)-5-amino-4-(N-succinocarboxamide)-imidazole. ATP + 1-(5-Phospho-D-ribosyl)-5-amino-4-imidazolecarboxylate + L-Aspartate <=> ADP + Orthophosphate + 1-(5'-Phosphoribosyl)-5-amino-4-(N-succinocarboxamide)-imidazole (R04591, EC 6.3.2.6). Catalysed by phosphoribosylaminoimidazole-succinocarboxamide synthase: purC (SAB0933).
9) 1-(5'-Phosphoribosyl)-5-amino-4-(N-succinocarboxamide)-imidazole <=> 1-(5'-Phosphoribosyl)-5-amino-4-imidazolecarboxamide. 1-(5'-Phosphoribosyl)-5-amino-4-(N-succinocarboxamide)-imidazole <=> Fumarate + 1-(5'-Phosphoribosyl)-5-amino-4-imidazolecarboxamide (R04559, EC 4.3.2.2). Catalysed by adenylosuccinate lyase: purB (SAB1843c).
10) 1-(5'-Phosphoribosyl)-5-amino-4-imidazolecarboxamide <=> 1-(5'-Phosphoribosyl)-5-formamido-4-imidazolecarboxamide. 10-Formyltetrahydrofolate + 1-(5'-Phosphoribosyl)-5-amino-4-imidazolecarboxamide <=> Tetrahydrofolate + 1-(5'-Phosphoribosyl)-5-formamido-4-imidazolecarboxamide (R04560, EC 2.1.2.3). Catalysed by phosphoribosylaminoimidazolecarboxamide formyltransferase / IMP cyclohydrolase: purH (SAB0940).
11) 1-(5'-Phosphoribosyl)-5-formamido-4-imidazolecarboxamide <=> IMP. IMP + H2O <=> 1-(5'-Phosphoribosyl)-5-formamido-4-imidazolecarboxamide (R01127, EC 3.5.4.10). Catalysed by phosphoribosylaminoimidazolecarboxamide formyltransferase / IMP cyclohydrolase: purH.

## Glycolysis (Embden-Meyerhof pathway), glucose => pyruvate (module M00001, complete in this genome)
1) alpha-D-Glucose <=> alpha-D-Glucose 6-phosphate. ATP + alpha-D-Glucose <=> ADP + alpha-D-Glucose 6-phosphate (R01786, EC 2.7.1.2). Catalysed by glucokinase: glkA (SAB1419c).
2) alpha-D-Glucose 6-phosphate <=> D-Fructose 6-phosphate. Reaction R13199 (SAB0830), as in step 9 of module M00004.
3) D-Fructose 6-phosphate <=> D-Fructose 1,6-bisphosphate. ATP + D-Fructose 6-phosphate <=> ADP + D-Fructose 1,6-bisphosphate (R00756, EC 2.7.1.11). Catalysed by 6-phosphofructokinase 1: pfkA (SAB1557c).
4) D-Fructose 1,6-bisphosphate <=> Glycerone phosphate + D-Glyceraldehyde 3-phosphate (R01068, EC 4.1.2.13). Catalysed by fructose-bisphosphate aldolase, class I: fda (SAB2479); fructose-bisphosphate aldolase, class II: SAB2009c.
5) Glycerone phosphate <=> D-Glyceraldehyde 3-phosphate. D-Glyceraldehyde 3-phosphate <=> Glycerone phosphate (R01015, EC 5.3.1.1). Catalysed by triosephosphate isomerase (TIM): tpiA (SAB0730).
6) D-Glyceraldehyde 3-phosphate <=> 3-Phospho-D-glyceroyl phosphate. D-Glyceraldehyde 3-phosphate + Orthophosphate + NAD+ <=> 3-Phospho-D-glyceroyl phosphate + NADH + H+ (R01061, EC 1.2.1.12, 1.2.1.59). Catalysed by glyceraldehyde 3-phosphate dehydrogenase (phosphorylating): gap (SAB0728); glyceraldehyde-3-phosphate dehydrogenase (NAD(P)+) (phosphorylating): gap (SAB1546c). Alternatively: D-Glyceraldehyde 3-phosphate + Orthophosphate + NADP+ <=> 3-Phospho-D-glyceroyl phosphate + NADPH + H+ (R01063, EC 1.2.1.59). Catalysed by glyceraldehyde-3-phosphate dehydrogenase (NAD(P)+) (phosphorylating): gap.
7) 3-Phospho-D-glyceroyl phosphate <=> 3-Phospho-D-glycerate. ATP + 3-Phospho-D-glycerate <=> ADP + 3-Phospho-D-glyceroyl phosphate (R01512, EC 2.7.2.3). Catalysed by phosphoglycerate kinase: pgk (SAB0729).
8) 3-Phospho-D-glycerate <=> 2-Phospho-D-glycerate. 2-Phospho-D-glycerate <=> 3-Phospho-D-glycerate (R01518, EC 5.4.2.11, 5.4.2.12). Catalysed by 2,3-bisphosphoglycerate-dependent phosphoglycerate mutase: SAB0326, SAB2296c; 2,3-bisphosphoglycerate-independent phosphoglycerate mutase: pgm (SAB0731).
9) 2-Phospho-D-glycerate <=> Phosphoenolpyruvate. 2-Phospho-D-glycerate <=> Phosphoenolpyruvate + H2O (R00658, EC 4.2.1.11). Catalysed by enolase 1/2/3: eno (SAB0732).
10) Phosphoenolpyruvate <=> Pyruvate. ATP + Pyruvate <=> ADP + Phosphoenolpyruvate (R00200, EC 2.7.1.40). Catalysed by pyruvate kinase: pyk (SAB1556c).

## Methionine biosynthesis, aspartate => homoserine => methionine (module M00017, complete in this genome)
1) L-Aspartate <=> 4-Phospho-L-aspartate. ATP + L-Aspartate <=> ADP + 4-Phospho-L-aspartate (R00480, EC 2.7.2.4). Catalysed by aspartate kinase: SAB1185c, lysC (SAB1248).
2) 4-Phospho-L-aspartate <=> L-Aspartate 4-semialdehyde. L-Aspartate 4-semialdehyde + Orthophosphate + NADP+ <=> 4-Phospho-L-aspartate + NADPH + H+ (R02291, EC 1.2.1.11). Catalysed by aspartate-semialdehyde dehydrogenase: asd (SAB1249).
3) L-Aspartate 4-semialdehyde <=> L-Homoserine. L-Homoserine + NAD+ <=> L-Aspartate 4-semialdehyde + NADH + H+ (R01773, EC 1.1.1.3). Catalysed by homoserine dehydrogenase: SAB1186. Alternatively: L-Homoserine + NADP+ <=> L-Aspartate 4-semialdehyde + NADPH + H+ (R01775, EC 1.1.1.3). Catalysed by homoserine dehydrogenase: SAB1186.
4) L-Homoserine <=> O-Succinyl-L-homoserine. Succinyl-CoA + L-Homoserine <=> CoA + O-Succinyl-L-homoserine (R01777, EC 2.3.1.46). Catalysed by homoserine O-acetyltransferase/O-succinyltransferase: SAB0012.
5) O-Succinyl-L-homoserine <=> L-Cystathionine. O-Succinyl-L-homoserine + L-Cysteine <=> L-Cystathionine + Succinate (R03260, EC 2.5.1.48). Catalysed by cystathionine gamma-synthase: SAB0309c.
6) From the product of step 3: L-Homoserine <=> O-Phospho-L-homoserine. ATP + L-Homoserine <=> ADP + O-Phospho-L-homoserine (R01771, EC 2.7.1.39). Catalysed by homoserine kinase: thrB (SAB1188).
7) O-Phospho-L-homoserine <=> L-Cystathionine. Reaction R13363. No gene is listed for this step.
8) L-Cystathionine <=> L-Homocysteine. L-Cystathionine + H2O <=> L-Homocysteine + Ammonia + Pyruvate (R01286, EC 4.4.1.13). Catalysed by cysteine-S-conjugate beta-lyase: SAB0308c.
9) L-Homocysteine <=> L-Methionine. 5-Methyltetrahydrofolate + L-Homocysteine <=> Tetrahydrofolate + L-Methionine (R00946, EC 2.1.1.13). Catalysed by methionine synthase / methylenetetrahydrofolate reductase (NADH): metE2 (SAB0307c). Alternatively: 5-Methyltetrahydropteroyltri-L-glutamate + L-Homocysteine <=> Tetrahydropteroyltri-L-glutamate + L-Methionine (R04405, EC 2.1.1.14). Catalysed by 5-methyltetrahydropteroyltriglutamate--homocysteine methyltransferase: metE1 (SAB0306c).

## Riboflavin biosynthesis, plants and bacteria, GTP => riboflavin/FMN/FAD (module M00125, complete in this genome)
1) GTP <=> 2,5-Diamino-6-(5-phospho-D-ribosylamino)pyrimidin-4(3H)-one. GTP + 4 H2O <=> Formate + 2,5-Diamino-6-(5-phospho-D-ribosylamino)pyrimidin-4(3H)-one + 2 Orthophosphate (R00425, EC 3.5.4.25). Catalysed by 3,4-dihydroxy 2-butanone 4-phosphate synthase / GTP cyclohydrolase II: ribA (SAB1626c).
2) 2,5-Diamino-6-(5-phospho-D-ribosylamino)pyrimidin-4(3H)-one <=> 5-Amino-6-(5'-phosphoribosylamino)uracil. 2,5-Diamino-6-(5-phospho-D-ribosylamino)pyrimidin-4(3H)-one + H2O <=> 5-Amino-6-(5'-phosphoribosylamino)uracil + Ammonia (R03459, EC 3.5.4.26). Catalysed by diaminohydroxyphosphoribosylaminopyrimidine deaminase / 5-amino-6-(5-phosphoribosylamino)uracil reductase: ribD (SAB1628c).
3) 5-Amino-6-(5'-phosphoribosylamino)uracil <=> 5-Amino-6-(5'-phospho-D-ribitylamino)uracil. 5-Amino-6-(5'-phospho-D-ribitylamino)uracil + NADP+ <=> 5-Amino-6-(5'-phosphoribosylamino)uracil + NADPH + H+ (R03458, EC 1.1.1.193). Catalysed by diaminohydroxyphosphoribosylaminopyrimidine deaminase / 5-amino-6-(5-phosphoribosylamino)uracil reductase: ribD.
4) 5-Amino-6-(5'-phospho-D-ribitylamino)uracil <=> 5-Amino-6-(1-D-ribitylamino)uracil. 5-Amino-6-(5'-phospho-D-ribitylamino)uracil + H2O <=> 5-Amino-6-(1-D-ribitylamino)uracil + Orthophosphate (R07280, EC 3.1.3.104). Catalysed by 5-amino-6-(5-phospho-D-ribitylamino)uracil phosphatase: SAB0840c.
5) New starting compound: D-Ribulose 5-phosphate <=> L-3,4-Dihydroxybutan-2-one 4-phosphate. D-Ribulose 5-phosphate <=> L-3,4-Dihydroxybutan-2-one 4-phosphate + Formate (R07281, EC 4.1.99.12). Catalysed by 3,4-dihydroxy 2-butanone 4-phosphate synthase / GTP cyclohydrolase II: ribA.
